# Cardiolipin Biosynthesis CL(20:4(5Z,8Z,11Z,14Z)/20:5(5Z,8Z,11Z,14Z,17Z)/20:4(5Z,8Z,11Z,14Z)/18:0) (SMP0337911)

Organism: Mus musculus
Category: Metabolite Pathway / Metabolic

## Summary
Cardiolipin (CL) is an important component of the inner mitochondrial membrane where it constitutes about 20% of the total lipid composition. It is essential for the optimal function of numerous enzymes that are involved in mitochondrial energy metabolism (Wikipedia). Cardiolipin biosynthesis occurs mainly in the mitochondria, but there also exists an alternative synthesis route for CDP-diacylglycerol that takes place in the endoplasmic reticulum. This second route may supplement this pathway. All membrane-localized enzymes are coloured dark green in the image. First, dihydroxyacetone phosphate (or glycerone phosphate) from glycolysis is used by the cytosolic enzyme glycerol-3-phosphate dehydrogenase [NAD(+)] to synthesize sn-glycerol 3-phosphate. Second, the mitochondrial outer membrane enzyme glycerol-3-phosphate acyltransferase esterifies an acyl-group to the sn-1 position of sn-glycerol 3-phosphate to form 1-acyl-sn-glycerol 3-phosphate (lysophosphatidic acid or LPA). Third, the enzyme 1-acyl-sn-glycerol-3-phosphate acyltransferase converts LPA into phosphatidic acid (PA or 1,2-diacyl-sn-glycerol 3-phosphate) by esterifying an acyl-group to the sn-2 position of the glycerol backbone. PA is then transferred to the inner mitochondrial membrane to continue cardiolipin synthesis. Fourth, magnesium-dependent phosphatidate cytidylyltransferase catalyzes the conversion of PA into CDP-diacylglycerol. Fifth, CDP-diacylglycerol--glycerol-3-phosphate 3-phosphatidyltransferase synthesizes phosphatidylglycerophosphate (PGP). Sixth, phosphatidylglycerophosphatase and protein-tyrosine phosphatase dephosphorylates PGP to form phosphatidylglycerol (PG). Last, cardiolipin synthase catalyzes the synthesis of cardiolipin by transferring a phosphatidyl group from a second CDP-diacylglycerol to PG. It requires a divalent metal cation cofactor.

## References
PMID 3027100, PMID 3755721, PMID 3015943, PMID 1721057, PMID 16682971, PMID 16141072